One subsystem of AGORA2 Helicobacter pylori Hp P 30, a genome-scale metabolic model of Helicobacter pylori Hp P 30, version 2.01: 13 reactions and 8 genes.
Reactions are grouped by the subsystem they have in other AGORA2 strains.

- gamma-Coniceine + Nicotinamide adenine dinucleotide phosphate - reduced <=> Coniine + Nicotinamide adenine dinucleotide phosphate in the cytoplasm. Gamma-Coniceine reductase, encoded by WP_001169339.1.
- Caffeoyl-CoA + Pelargonidin 3,5-di-beta-D-glucoside <=> Coenzyme A + proton + Pelargonidin 3-glucoside 5-caffeoylglucoside in the cytoplasm. hydroxycinnamoyl-CoA:anthocyanidin 3,5-diglucoside 5-O-glucoside-6-O-hydroxycinnamoyltransferase, encoded by AYS07_RS06185.
- Caffeoyl-CoA + Delphinidin 3,5-diglucoside <=> Coenzyme A + Delphinidin 3-glucoside 5-caffoyl-glucoside + proton in the cytoplasm. hydroxycinnamoyl-CoA:anthocyanidin 3,5-diglucoside 5-O-glucoside-6-O-hydroxycinnamoyltransferase, encoded by AYS07_RS06185.
- 4-coumaroyl-CoA(4-) + Pelargonidin 3,5-di-beta-D-glucoside <=> Pelargonidin 3-O-beta-D-glucoside 5-O-(6-coumaroyl-beta-D-glucoside) + Coenzyme A in the cytoplasm. hydroxycinnamoyl-CoA:anthocyanidin 3,5-diglucoside 5-O-glucoside-6-O-hydroxycinnamoyltransferase, encoded by AYS07_RS06185.
- 4-coumaroyl-CoA(4-) + Delphinidin 3,5-diglucoside <=> Delphinidin 3-O-beta-D-glucoside 5-O-(6-coumaroyl-beta-D-glucoside) + Coenzyme A in the cytoplasm. hydroxycinnamoyl-CoA:anthocyanidin 3,5-diglucoside 5-O-glucoside-6-O-hydroxycinnamoyltransferase, encoded by AYS07_RS06185.
- Caffeoyl-CoA + Cyanin <=> Cyanidin 3-glucoside 5-caffeoylglucoside + Coenzyme A + proton in the cytoplasm. hydroxycinnamoyl-CoA:anthocyanidin 3,5-diglucoside 5-O-glucoside-6-O-hydroxycinnamoyltransferase, encoded by AYS07_RS06185.
- 4-coumaroyl-CoA(4-) + Cyanin <=> Cyanidin 3-O-beta-D-glucoside 5-O-(6-coumaroyl-beta-D-glucoside) + Coenzyme A in the cytoplasm. hydroxycinnamoyl-CoA:anthocyanidin 3,5-diglucoside 5-O-glucoside-6-O-hydroxycinnamoyltransferase, encoded by AYS07_RS06185.
- anthranilate + Malonyl-CoA <=> Coenzyme A + N-Malonylanthranilate in the cytoplasm. Malonyl-CoA:anthranilate N-malonyltransferase, encoded by AYS07_RS05915.
- 16-Methoxy-2,3-dihydro-3-hydroxytabersonine + S-Adenosyl-L-methionine <=> S-Adenosyl-L-homocysteine + Deacetoxyvindoline + proton in the cytoplasm. S-adenosyl-L-methionine:16-methoxy-2,3-dihydro-3-hydroxytabersonine N-methyltransferase, encoded by AYS07_RS05000 or WP_000062753.1.
- S-Adenosyl-L-methionine + Apigenin <=> Acacetin + S-Adenosyl-L-homocysteine + proton in the cytoplasm. S-Adenosyl-L-methionine:5,7,4-trihydroxyflavone 4-O-methyltransferase, encoded by AYS07_RS01860.
- Nicotinamide adenine dinucleotide + (R)-Mandelate <=> Benzoylformate + proton + Nicotinamide adenine dinucleotide - reduced in the cytoplasm. (R)-mandelate:NAD+ 2-oxidoreductase, encoded by WP_000860860.1 or AYS07_RS02640.
- Water + Nicotinamide adenine dinucleotide + (R)-(+)-Citronellal <=> Citronellate + 2 proton + Nicotinamide adenine dinucleotide - reduced in the cytoplasm. (R)-(+)-Citronellal:NAD+ Oxidoreductase, encoded by WP_000860860.1 or AYS07_RS02640.
- Water + Nicotinamide adenine dinucleotide + (S)-3,7-Dimethyloct-6-enal <=> Citronellate + 2 proton + Nicotinamide adenine dinucleotide - reduced in the cytoplasm. (S)-(-)-Citronellal:NAD+ Oxidoreductase, encoded by AYS07_RS02640 or WP_000860860.1.

Subsystem: Flavonoid, isoflavonoid, and polyphenol metabolism